MDAMB_231 (SysBioChalmers/EnzymeConstrained_humanModels): Acylglycerides metabolism
Organism: Homo sapiens
20 reactions and 24 genes.

1. HMR_0001, EC 3.1.1.34, 3.1.1.23
   chylomicron → chylomicron remnant + 77243 TAG-chylomicron pool  (extracellular)
   Genes: MGLL or ABHD12 or SDC1 or HSPG2 or ABHD6 or GPIHBP1
   Evidence: PMID 3942763, 1279089, 5057882, 8728311, 16200213

2. Triacylglycerol Lipase, EC 3.1.1.3
   1,2-diacylglycerol-chylomicron pool + H2O → 1-acylglycerol-chylomicron pool + fatty acid-chylomicron pool  (extracellular)
   Genes: PNPLA4 or LIPE or PNPLA3 or LIPG or DAGLA or DAGLB or PNPLA2 or PNLIPRP2

3. HMR_0005, EC 3.1.1.23
   1-acylglycerol-chylomicron pool + H2O → fatty acid-LD-TG1 pool + glycerol  (cytosol)
   Genes: MGLL or ABHD12 or ABHD6

4. HMR_0449, EC 1.1.5.3
   FAD + sn-glycerol-3-phosphate → DHAP + FADH2  (mitochondria)
   Genes: GPD2
   Evidence: PMID 7821823, 8687421, 8163052

5. HMR_0668, EC 3.1.1.3
   1,2-diacylglycerol-LD-PI pool + H2O → 1-acylglycerol-LD-PI pool + fatty acid-LD-PI pool  (cytosol)
   Genes: PNPLA4 or LIPE or PNPLA3 or LIPG or DAGLA or DAGLB or PNPLA2 or PNLIPRP2
   Evidence: PMID 11812220, 15224187

6. HMR_0683, EC 3.1.1.23
   1-acylglycerol-LD-PI pool + H2O → fatty acid-LD-PI pool + glycerol  (cytosol)
   Genes: MGLL or ABHD12 or ABHD6
   Evidence: PMID 15272052, 8526865, 889853, 9341166

7. HMR_0669, EC 3.1.1.3
   1,2-diacylglycerol-LD-PC pool + H2O → 1-acylglycerol-LD-PC pool + fatty acid-LD-PC pool  (cytosol)
   Genes: PNPLA4 or LIPE or PNPLA3 or LIPG or DAGLA or DAGLB or PNPLA2 or PNLIPRP2
   Evidence: PMID 11812220, 15224187

8. HMR_0680, EC 3.1.1.23
   1-acylglycerol-LD-PC pool + H2O → fatty acid-LD-PC pool + glycerol  (cytosol)
   Genes: MGLL or ABHD12 or ABHD6
   Evidence: PMID 15272052, 8526865, 889853, 9341166

9. HMR_0670, EC 3.1.1.3
   1,2-diacylglycerol-LD-PE pool + H2O → 1-acylglycerol-LD-PE pool + fatty acid-LD-PE pool  (cytosol)
   Genes: PNPLA4 or LIPE or PNPLA3 or LIPG or DAGLA or DAGLB or PNPLA2 or PNLIPRP2
   Evidence: PMID 11812220, 15224187

10. HMR_0681, EC 3.1.1.23
   1-acylglycerol-LD-PE pool + H2O → fatty acid-LD-PE pool + glycerol  (cytosol)
   Genes: MGLL or ABHD12 or ABHD6
   Evidence: PMID 15272052, 8526865, 889853, 9341166

11. HMR_0671, EC 3.1.1.3
   1,2-diacylglycerol-LD-PS pool + H2O → 1-acylglycerol-LD-PS pool + fatty acid-LD-PS pool  (cytosol)
   Genes: PNPLA4 or LIPE or PNPLA3 or LIPG or DAGLA or DAGLB or PNPLA2 or PNLIPRP2
   Evidence: PMID 11812220, 15224187

12. HMR_0682, EC 3.1.1.23
   1-acylglycerol-LD-PS pool + H2O → fatty acid-LD-PS pool + glycerol  (cytosol)
   Genes: MGLL or ABHD12 or ABHD6
   Evidence: PMID 15272052, 8526865, 889853, 9341166

13. Triacylglycerol Lipase, EC 3.1.1.3
   1,2-diacylglycerol-LD-SM pool + H2O → 1-acylglycerol-LD-SM pool + fatty acid-LD-SM pool  (cytosol)
   Genes: PNPLA4 or LIPE or PNPLA3 or LIPG or DAGLA or DAGLB or PNPLA2 or PNLIPRP2
   Evidence: PMID 11812220, 15224187

14. HMR_0684, EC 3.1.1.23
   1-acylglycerol-LD-SM pool + H2O → fatty acid-LD-SM pool + glycerol  (cytosol)
   Genes: MGLL or ABHD12 or ABHD6
   Evidence: PMID 15272052, 8526865, 889853, 9341166

15. HMR_7588, EC 2.3.1.42
   acyl-CoA-LD-TG2 pool + DHAP → acylglycerone-phosphate + CoA  (cytosol)
   Genes: GNPAT

16. HMR_0604, EC 2.7.1.107
   1,2-diacylglycerol-LD-TAG pool + ATP → ADP + H+ + phosphatidate-LD-TAG pool  (cytosol)
   Genes: DGKA or DGKD or DGKH or DGKQ or DGKZ or DGKK

17. HMR_0605, EC 2.3.1.20, 2.3.1.22
   1,2-diacylglycerol-LD-TAG pool + acyl-CoA-LD-TG3 pool → CoA + TAG-LD pool  (cytosol)
   Genes: DGAT2 or DGAT1
   Evidence: PMID 9789033

18. HMR_0665, EC 3.1.1.3
   H2O + TAG-LD pool → 1,2-diacylglycerol-LD-TAG pool + fatty acid-LD-TG3 pool  (cytosol)
   Genes: PNPLA4 or LIPE or PNPLA3 or LIPG or DAGLA or DAGLB or PNPLA2 or PNLIPRP2
   Evidence: PMID 11812220, 15224187

19. HMR_0667, EC 3.1.1.3
   1,2-diacylglycerol-LD-TAG pool + H2O → 1-acylglycerol-LD-TG1 pool + fatty acid-LD-TG2 pool  (cytosol)
   Genes: PNPLA4 or LIPE or PNPLA3 or LIPG or DAGLA or DAGLB or PNPLA2 or PNLIPRP2
   Evidence: PMID 11812220, 15224187

20. HMR_0679, EC 3.1.1.23
   1-acylglycerol-LD-TG1 pool + H2O → fatty acid-LD-TG1 pool + glycerol  (cytosol)
   Genes: MGLL or ABHD12 or ABHD6
   Evidence: PMID 15272052, 8526865, 889853, 9341166